Metabolic pathways - Flammeovirga yaeyamensis (part 1 of 7)
KEGG pathway fya01100
Organism: Flammeovirga yaeyamensis (Prokaryotes > Bacteria > Bacteroidota > Flammeovirga)
Derived from the reference map by orthology, which does not show that the pathway is active here.
Class: Pathway map

[Fatty acid biosynthesis, elongation (module M00083, complete in this genome)]
1. Acetyl-[acyl-carrier protein] + Malonyl-[acyl-carrier protein] <=> Acetoacetyl-[acp]. Acetyl-[acyl-carrier protein] + Malonyl-[acyl-carrier protein] <=> Acetoacetyl-[acp] + CO2 + Acyl-carrier protein (R04355, EC 2.3.1.179). Catalysed by 3-oxoacyl-[acyl-carrier-protein] synthase II: fabF (KMW28_04900).
2. Acetoacetyl-[acp] <=> (3R)-3-Hydroxybutanoyl-[acyl-carrier protein]. (3R)-3-Hydroxybutanoyl-[acyl-carrier protein] + NADP+ <=> Acetoacetyl-[acp] + NADPH + H+ (R04533, EC 1.1.1.100). Catalysed by 3-oxoacyl-[acyl-carrier protein] reductase: KMW28_03470, KMW28_06835, KMW28_09910, fabG (KMW28_17580), fabG (KMW28_20995).
3. (3R)-3-Hydroxybutanoyl-[acyl-carrier protein] <=> But-2-enoyl-[acyl-carrier protein]. (3R)-3-Hydroxybutanoyl-[acyl-carrier protein] <=> But-2-enoyl-[acyl-carrier protein] + H2O (R04428, EC 4.2.1.59). Catalysed by UDP-3-O-[3-hydroxymyristoyl] N-acetylglucosamine deacetylase / 3-hydroxyacyl-[acyl-carrier-protein] dehydratase: KMW28_17900.
4. But-2-enoyl-[acyl-carrier protein] <=> Butyryl-[acp]. Butyryl-[acp] + NAD+ <=> But-2-enoyl-[acyl-carrier protein] + NADH + H+ (R04429, EC 1.3.1.9). Catalysed by enoyl-[acyl-carrier protein] reductase / trans-2-enoyl-CoA reductase (NAD+): fabV (KMW28_17110); enoyl-[acyl-carrier protein] reductase II: KMW28_12440.
5. Butyryl-[acp] + Malonyl-[acyl-carrier protein] <=> 3-Oxohexanoyl-[acp]. Butyryl-[acp] + Malonyl-[acyl-carrier protein] <=> 3-Oxohexanoyl-[acp] + CO2 + Acyl-carrier protein (R04952, EC 2.3.1.179). Catalysed by 3-oxoacyl-[acyl-carrier-protein] synthase II: fabF.
6. 3-Oxohexanoyl-[acp] <=> (3R)-3-Hydroxyhexanoyl-[acyl-carrier protein]. (3R)-3-Hydroxyhexanoyl-[acyl-carrier protein] + NADP+ <=> 3-Oxohexanoyl-[acp] + NADPH + H+ (R04953, EC 1.1.1.100). Catalysed by 3-oxoacyl-[acyl-carrier protein] reductase: KMW28_03470, KMW28_06835, KMW28_09910, fabG.
7. (3R)-3-Hydroxyhexanoyl-[acyl-carrier protein] <=> trans-Hex-2-enoyl-[acp]. (3R)-3-Hydroxyhexanoyl-[acyl-carrier protein] <=> trans-Hex-2-enoyl-[acp] + H2O (R04954, EC 4.2.1.59). Catalysed by UDP-3-O-[3-hydroxymyristoyl] N-acetylglucosamine deacetylase / 3-hydroxyacyl-[acyl-carrier-protein] dehydratase: KMW28_17900.
8. trans-Hex-2-enoyl-[acp] <=> Hexanoyl-[acp]. Hexanoyl-[acp] + NAD+ <=> trans-Hex-2-enoyl-[acp] + NADH + H+ (R04955, EC 1.3.1.9). Catalysed by enoyl-[acyl-carrier protein] reductase / trans-2-enoyl-CoA reductase (NAD+): fabV; enoyl-[acyl-carrier protein] reductase II: KMW28_12440.
9. Hexanoyl-[acp] + Malonyl-[acyl-carrier protein] <=> 3-Oxooctanoyl-[acp]. Hexanoyl-[acp] + Malonyl-[acyl-carrier protein] <=> 3-Oxooctanoyl-[acp] + CO2 + Acyl-carrier protein (R04957, EC 2.3.1.179). Catalysed by 3-oxoacyl-[acyl-carrier-protein] synthase II: fabF.
10. 3-Oxooctanoyl-[acp] <=> (3R)-3-Hydroxyoctanoyl-[acyl-carrier protein]. (3R)-3-Hydroxyoctanoyl-[acyl-carrier protein] + NADP+ <=> 3-Oxooctanoyl-[acp] + NADPH + H+ (R04536, EC 1.1.1.100). Catalysed by 3-oxoacyl-[acyl-carrier protein] reductase: KMW28_03470, KMW28_06835, KMW28_09910, fabG.
11. (3R)-3-Hydroxyoctanoyl-[acyl-carrier protein] <=> trans-Oct-2-enoyl-[acp]. (3R)-3-Hydroxyoctanoyl-[acyl-carrier protein] <=> trans-Oct-2-enoyl-[acp] + H2O (R04537, EC 4.2.1.59). Catalysed by UDP-3-O-[3-hydroxymyristoyl] N-acetylglucosamine deacetylase / 3-hydroxyacyl-[acyl-carrier-protein] dehydratase: KMW28_17900.
12. trans-Oct-2-enoyl-[acp] <=> Octanoyl-[acp]. Octanoyl-[acp] + NAD+ <=> trans-Oct-2-enoyl-[acp] + NADH + H+ (R04958, EC 1.3.1.9). Catalysed by enoyl-[acyl-carrier protein] reductase / trans-2-enoyl-CoA reductase (NAD+): fabV; enoyl-[acyl-carrier protein] reductase II: KMW28_12440.
13. Octanoyl-[acp] + Malonyl-[acyl-carrier protein] <=> 3-Oxodecanoyl-[acp]. Octanoyl-[acp] + Malonyl-[acyl-carrier protein] <=> 3-Oxodecanoyl-[acp] + CO2 + Acyl-carrier protein (R04960, EC 2.3.1.179). Catalysed by 3-oxoacyl-[acyl-carrier-protein] synthase II: fabF.
14. 3-Oxodecanoyl-[acp] <=> (3R)-3-Hydroxydecanoyl-[acyl-carrier protein]. (3R)-3-Hydroxydecanoyl-[acyl-carrier protein] + NADP+ <=> 3-Oxodecanoyl-[acp] + NADPH (R04534, EC 1.1.1.100). Catalysed by 3-oxoacyl-[acyl-carrier protein] reductase: KMW28_03470, KMW28_06835, KMW28_09910, fabG.
15. (3R)-3-Hydroxydecanoyl-[acyl-carrier protein] <=> trans-Dec-2-enoyl-[acp]. (3R)-3-Hydroxydecanoyl-[acyl-carrier protein] <=> trans-Dec-2-enoyl-[acp] + H2O (R04535, EC 4.2.1.59). Catalysed by UDP-3-O-[3-hydroxymyristoyl] N-acetylglucosamine deacetylase / 3-hydroxyacyl-[acyl-carrier-protein] dehydratase: KMW28_17900.
16. trans-Dec-2-enoyl-[acp] <=> Decanoyl-[acp]. Decanoyl-[acp] + NAD+ <=> trans-Dec-2-enoyl-[acp] + NADH + H+ (R04961, EC 1.3.1.9). Catalysed by enoyl-[acyl-carrier protein] reductase / trans-2-enoyl-CoA reductase (NAD+): fabV; enoyl-[acyl-carrier protein] reductase II: KMW28_12440.
17. Decanoyl-[acp] + Malonyl-[acyl-carrier protein] <=> 3-Oxododecanoyl-[acp]. Decanoyl-[acp] + Malonyl-[acyl-carrier protein] <=> 3-Oxododecanoyl-[acp] + CO2 + Acyl-carrier protein (R04963, EC 2.3.1.179). Catalysed by 3-oxoacyl-[acyl-carrier-protein] synthase II: fabF.
18. 3-Oxododecanoyl-[acp] <=> (3R)-3-Hydroxydodecanoyl-[acyl-carrier protein]. (3R)-3-Hydroxydodecanoyl-[acyl-carrier protein] + NADP+ <=> 3-Oxododecanoyl-[acp] + NADPH + H+ (R04964, EC 1.1.1.100). Catalysed by 3-oxoacyl-[acyl-carrier protein] reductase: KMW28_03470, KMW28_06835, KMW28_09910, fabG.
19. (3R)-3-Hydroxydodecanoyl-[acyl-carrier protein] <=> trans-Dodec-2-enoyl-[acp]. (3R)-3-Hydroxydodecanoyl-[acyl-carrier protein] <=> trans-Dodec-2-enoyl-[acp] + H2O (R04965, EC 4.2.1.59). Catalysed by UDP-3-O-[3-hydroxymyristoyl] N-acetylglucosamine deacetylase / 3-hydroxyacyl-[acyl-carrier-protein] dehydratase: KMW28_17900.
20. trans-Dodec-2-enoyl-[acp] <=> Dodecanoyl-[acyl-carrier protein]. Dodecanoyl-[acyl-carrier protein] + NAD+ <=> trans-Dodec-2-enoyl-[acp] + NADH + H+ (R04724, EC 1.3.1.9). Catalysed by enoyl-[acyl-carrier protein] reductase / trans-2-enoyl-CoA reductase (NAD+): fabV; enoyl-[acyl-carrier protein] reductase II: KMW28_12440.
21. Dodecanoyl-[acyl-carrier protein] + Malonyl-[acyl-carrier protein] <=> 3-Oxotetradecanoyl-[acp]. Dodecanoyl-[acyl-carrier protein] + Malonyl-[acyl-carrier protein] <=> 3-Oxotetradecanoyl-[acp] + CO2 + Acyl-carrier protein (R04726, EC 2.3.1.179). Catalysed by 3-oxoacyl-[acyl-carrier-protein] synthase II: fabF.
22. 3-Oxotetradecanoyl-[acp] <=> (3R)-3-Hydroxytetradecanoyl-[acyl-carrier protein]. (3R)-3-Hydroxytetradecanoyl-[acyl-carrier protein] + NADP+ <=> 3-Oxotetradecanoyl-[acp] + NADPH + H+ (R04566, EC 1.1.1.100). Catalysed by 3-oxoacyl-[acyl-carrier protein] reductase: KMW28_03470, KMW28_06835, KMW28_09910, fabG.
23. (3R)-3-Hydroxytetradecanoyl-[acyl-carrier protein] <=> trans-Tetradec-2-enoyl-[acp]. (3R)-3-Hydroxytetradecanoyl-[acyl-carrier protein] <=> trans-Tetradec-2-enoyl-[acp] + H2O (R04568, EC 4.2.1.59). Catalysed by UDP-3-O-[3-hydroxymyristoyl] N-acetylglucosamine deacetylase / 3-hydroxyacyl-[acyl-carrier-protein] dehydratase: KMW28_17900.
24. trans-Tetradec-2-enoyl-[acp] <=> Tetradecanoyl-[acp]. Tetradecanoyl-[acp] + NAD+ <=> trans-Tetradec-2-enoyl-[acp] + NADH + H+ (R04966, EC 1.3.1.9). Catalysed by enoyl-[acyl-carrier protein] reductase / trans-2-enoyl-CoA reductase (NAD+): fabV; enoyl-[acyl-carrier protein] reductase II: KMW28_12440.
25. Tetradecanoyl-[acp] + Malonyl-[acyl-carrier protein] <=> 3-Oxohexadecanoyl-[acp]. Tetradecanoyl-[acp] + Malonyl-[acyl-carrier protein] <=> 3-Oxohexadecanoyl-[acp] + CO2 + Acyl-carrier protein (R04968, EC 2.3.1.179). Catalysed by 3-oxoacyl-[acyl-carrier-protein] synthase II: fabF.
26. 3-Oxohexadecanoyl-[acp] <=> (3R)-3-Hydroxypalmitoyl-[acyl-carrier protein]. (3R)-3-Hydroxypalmitoyl-[acyl-carrier protein] + NADP+ <=> 3-Oxohexadecanoyl-[acp] + NADPH + H+ (R04543, EC 1.1.1.100). Catalysed by 3-oxoacyl-[acyl-carrier protein] reductase: KMW28_03470, KMW28_06835, KMW28_09910, fabG.
27. (3R)-3-Hydroxypalmitoyl-[acyl-carrier protein] <=> trans-Hexadec-2-enoyl-[acp]. (3R)-3-Hydroxypalmitoyl-[acyl-carrier protein] <=> trans-Hexadec-2-enoyl-[acp] + H2O (R04544, EC 4.2.1.59). Catalysed by UDP-3-O-[3-hydroxymyristoyl] N-acetylglucosamine deacetylase / 3-hydroxyacyl-[acyl-carrier-protein] dehydratase: KMW28_17900.
28. trans-Hexadec-2-enoyl-[acp] <=> Hexadecanoyl-[acp]. Hexadecanoyl-[acp] + NAD+ <=> trans-Hexadec-2-enoyl-[acp] + NADH + H+ (R04969, EC 1.3.1.9). Catalysed by enoyl-[acyl-carrier protein] reductase / trans-2-enoyl-CoA reductase (NAD+): fabV; enoyl-[acyl-carrier protein] reductase II: KMW28_12440.

[Tetrahydrofolate biosynthesis, GTP => THF (module M00126, complete in this genome)]
1. GTP <=> Formamidopyrimidine nucleoside triphosphate. GTP + H2O <=> Formamidopyrimidine nucleoside triphosphate (R00428, EC 3.5.4.16). Catalysed by GTP cyclohydrolase IA: folE (KMW28_16715), folE (KMW28_17455).
2. Formamidopyrimidine nucleoside triphosphate <=> 2,5-Diaminopyrimidine nucleoside triphosphate. Formamidopyrimidine nucleoside triphosphate + H2O <=> 2,5-Diaminopyrimidine nucleoside triphosphate + Formate (R05046, EC 3.5.4.16). Catalysed by GTP cyclohydrolase IA: folE.
3. 2,5-Diaminopyrimidine nucleoside triphosphate <=> 2,5-Diamino-6-(5'-triphosphoryl-3',4'-trihydroxy-2'-oxopentyl)-amino-4-oxopyrimidine (R05048, EC 3.5.4.16). Catalysed by GTP cyclohydrolase IA: folE.
4. 2,5-Diamino-6-(5'-triphosphoryl-3',4'-trihydroxy-2'-oxopentyl)-amino-4-oxopyrimidine <=> 7,8-Dihydroneopterin 3'-triphosphate. 7,8-Dihydroneopterin 3'-triphosphate + H2O <=> 2,5-Diamino-6-(5'-triphosphoryl-3',4'-trihydroxy-2'-oxopentyl)-amino-4-oxopyrimidine (R04639, EC 3.5.4.16). Catalysed by GTP cyclohydrolase IA: folE.
5. 7,8-Dihydroneopterin 3'-triphosphate <=> Dihydroneopterin phosphate. Reaction R04638. No gene is listed for this step.
6. Dihydroneopterin phosphate <=> 7,8-Dihydroneopterin. Reaction R04621. No gene is listed for this step.
  Alternative to steps 5-6: 7,8-Dihydroneopterin 3'-triphosphate <=> 7,8-Dihydroneopterin. 7,8-Dihydroneopterin 3'-triphosphate + 3 H2O <=> 7,8-Dihydroneopterin + 3 Orthophosphate (R04620, EC 3.1.3.1). Catalysed by alkaline phosphatase: KMW28_01235.
7. 7,8-Dihydroneopterin <=> 6-(Hydroxymethyl)-7,8-dihydropterin. 7,8-Dihydroneopterin <=> Glycolaldehyde + 6-(Hydroxymethyl)-7,8-dihydropterin (R03504, EC 4.1.2.25). Catalysed by 7,8-dihydroneopterin aldolase/epimerase/oxygenase: folB (KMW28_15600).
8. 6-(Hydroxymethyl)-7,8-dihydropterin <=> 6-Hydroxymethyl-7,8-dihydropterin diphosphate. ATP + 6-(Hydroxymethyl)-7,8-dihydropterin <=> AMP + 6-Hydroxymethyl-7,8-dihydropterin diphosphate (R03503, EC 2.7.6.3). Catalysed by 2-amino-4-hydroxy-6-hydroxymethyldihydropteridine diphosphokinase: folK (KMW28_10610).
9. From the product of step 7: 6-(Hydroxymethyl)-7,8-dihydropterin <=> Dihydropteroate. 6-(Hydroxymethyl)-7,8-dihydropterin + 4-Aminobenzoate <=> Dihydropteroate + H2O (R03066, EC 2.5.1.15). Catalysed by dihydropteroate synthase: folP (KMW28_05805).
10. From the product of step 8: 6-Hydroxymethyl-7,8-dihydropterin diphosphate <=> Dihydropteroate. 6-Hydroxymethyl-7,8-dihydropterin diphosphate + 4-Aminobenzoate <=> Diphosphate + Dihydropteroate (R03067, EC 2.5.1.15). Catalysed by dihydropteroate synthase: folP.
11. Dihydropteroate <=> Dihydrofolate. ATP + Dihydropteroate + L-Glutamate <=> ADP + Orthophosphate + Dihydrofolate (R02237, EC 6.3.2.12, 6.3.2.17). Catalysed by dihydrofolate synthase / folylpolyglutamate synthase: KMW28_06325.
12. Dihydrofolate <=> Tetrahydrofolate. Tetrahydrofolate + NAD+ <=> Dihydrofolate + NADH + H+ (R00936, EC 1.5.1.3). Catalysed by dihydrofolate reductase: KMW28_01560. Alternatively: Tetrahydrofolate + NADP+ <=> Dihydrofolate + NADPH + H+ (R00939, EC 1.5.1.3). Catalysed by dihydrofolate reductase: KMW28_01560.

[Citrate cycle (TCA cycle, Krebs cycle) (module M00009, complete in this genome)]
1. Acetyl-CoA + Oxaloacetate <=> Citrate. Citrate + CoA <=> Acetyl-CoA + H2O + Oxaloacetate (R00351, EC 2.3.3.1). Catalysed by citrate synthase: KMW28_10450.
2. Citrate <=> Isocitrate. Citrate <=> cis-Aconitate + H2O (R01325, EC 4.2.1.3). Catalysed by aconitate hydratase 2 / 2-methylisocitrate dehydratase: KMW28_26550. Then: Isocitrate <=> cis-Aconitate + H2O (R01900, EC 4.2.1.3). Catalysed by aconitate hydratase 2 / 2-methylisocitrate dehydratase: KMW28_26550. Alternatively: Citrate <=> Isocitrate (R01324, EC 4.2.1.3). Catalysed by aconitate hydratase 2 / 2-methylisocitrate dehydratase: KMW28_26550.
3. Isocitrate <=> 2-Oxoglutarate. Isocitrate + NADP+ <=> Oxalosuccinate + NADPH + H+ (R01899, EC 1.1.1.42). Catalysed by isocitrate dehydrogenase: KMW28_15415. Then: Oxalosuccinate <=> 2-Oxoglutarate + CO2 (R00268, EC 1.1.1.42). Catalysed by isocitrate dehydrogenase: KMW28_15415. Alternatively: Isocitrate + NADP+ <=> 2-Oxoglutarate + CO2 + NADPH + H+ (R00267, EC 1.1.1.42). Catalysed by isocitrate dehydrogenase: KMW28_15415.
4. 2-Oxoglutarate + Enzyme N6-(lipoyl)lysine => [Dihydrolipoyllysine-residue succinyltransferase] S-succinyldihydrolipoyllysine. 2-Oxoglutarate + Thiamin diphosphate <=> 3-Carboxy-1-hydroxypropyl-ThPP + CO2 (R00621, EC 1.2.4.2). Catalysed by 2-oxoglutarate dehydrogenase E1 component: KMW28_08980. Then: 3-Carboxy-1-hydroxypropyl-ThPP + Enzyme N6-(lipoyl)lysine <=> [Dihydrolipoyllysine-residue succinyltransferase] S-succinyldihydrolipoyllysine + Thiamin diphosphate (R03316, EC 1.2.4.2). Catalysed by 2-oxoglutarate dehydrogenase E1 component: KMW28_08980. Alternatively: 2-Oxoglutarate + Enzyme N6-(lipoyl)lysine <=> [Dihydrolipoyllysine-residue succinyltransferase] S-succinyldihydrolipoyllysine + CO2 (R01700, EC 1.2.4.2). Catalysed by 2-oxoglutarate dehydrogenase E1 component: KMW28_08980.
5. [Dihydrolipoyllysine-residue succinyltransferase] S-succinyldihydrolipoyllysine => Succinyl-CoA + Enzyme N6-(dihydrolipoyl)lysine. Succinyl-CoA + Enzyme N6-(dihydrolipoyl)lysine <=> CoA + [Dihydrolipoyllysine-residue succinyltransferase] S-succinyldihydrolipoyllysine (R02570, EC 2.3.1.61). Catalysed by 2-oxoglutarate dehydrogenase E2 component (dihydrolipoamide succinyltransferase): KMW28_03185, odhB (KMW28_08990).
6. Enzyme N6-(dihydrolipoyl)lysine <=> Enzyme N6-(lipoyl)lysine. Enzyme N6-(dihydrolipoyl)lysine + NAD+ <=> Enzyme N6-(lipoyl)lysine + NADH + H+ (R07618, EC 1.8.1.4). Catalysed by dihydrolipoyl dehydrogenase: lpdA (KMW28_08995), lpdA (KMW28_19370).
7. Succinyl-CoA <=> Succinate. ATP + Succinate + CoA <=> ADP + Orthophosphate + Succinyl-CoA (R00405, EC 6.2.1.5). Catalysed by succinyl-CoA synthetase alpha subunit: sucD (KMW28_04180); succinyl-CoA synthetase beta subunit: sucC (KMW28_10460).
8. Succinate <=> Fumarate. Quinone + Succinate <=> Hydroquinone + Fumarate (R02164, EC 1.3.5.1). Catalysed by succinate dehydrogenase flavoprotein subunit: KMW28_14965; succinate dehydrogenase iron-sulfur subunit: KMW28_14960; succinate dehydrogenase cytochrome b subunit: KMW28_14970.
9. Fumarate <=> (S)-Malate. (S)-Malate <=> Fumarate + H2O (R01082, EC 4.2.1.2). Catalysed by fumarate hydratase, class I: KMW28_00840.
10. (S)-Malate <=> Oxaloacetate. (S)-Malate + NAD+ <=> Oxaloacetate + NADH + H+ (R00342, EC 1.1.1.37). Catalysed by malate dehydrogenase: mdh (KMW28_10410).

[Valine/isoleucine biosynthesis, pyruvate => valine / 2-oxobutanoate => isoleucine (module M00019, complete in this genome)]
1. Pyruvate <=> (S)-2-Acetolactate. (S)-2-Acetolactate + CO2 <=> 2 Pyruvate (R00226, EC 2.2.1.6). Catalysed by acetolactate synthase I/II/III large subunit: ilvB (KMW28_15780); acetolactate synthase I/III small subunit: ilvN (KMW28_15775).
2. (S)-2-Acetolactate <=> 3-Hydroxy-3-methyl-2-oxobutanoic acid (R05071, EC 1.1.1.86). Catalysed by ketol-acid reductoisomerase: ilvC (KMW28_09395).
3. 3-Hydroxy-3-methyl-2-oxobutanoic acid => (R)-2,3-Dihydroxy-3-methylbutanoate. (R)-2,3-Dihydroxy-3-methylbutanoate + NADP+ <=> 3-Hydroxy-3-methyl-2-oxobutanoic acid + NADPH + H+ (R04440, EC 1.1.1.86). Catalysed by ketol-acid reductoisomerase: ilvC.
  Alternative to steps 2-3: (S)-2-Acetolactate => (R)-2,3-Dihydroxy-3-methylbutanoate. (R)-2,3-Dihydroxy-3-methylbutanoate + NADP+ <=> (S)-2-Acetolactate + NADPH + H+ (R04439, EC 1.1.1.86). Catalysed by ketol-acid reductoisomerase: ilvC.
4. (R)-2,3-Dihydroxy-3-methylbutanoate <=> 3-Methyl-2-oxobutanoic acid. (R)-2,3-Dihydroxy-3-methylbutanoate <=> 3-Methyl-2-oxobutanoic acid + H2O (R04441, EC 4.2.1.9). Catalysed by dihydroxy-acid dehydratase: ilvD (KMW28_15785).
5. 3-Methyl-2-oxobutanoic acid <=> L-Valine. L-Valine + 2-Oxoglutarate <=> 3-Methyl-2-oxobutanoic acid + L-Glutamate (R01214, EC 2.6.1.42). Catalysed by branched-chain amino acid aminotransferase: KMW28_06990, ilvE (KMW28_15790), KMW28_17760.
6. New starting compound: 2-Oxobutanoate <=> (S)-2-Aceto-2-hydroxybutanoate. Pyruvate + 2-Oxobutanoate <=> (S)-2-Aceto-2-hydroxybutanoate + CO2 (R08648, EC 2.2.1.6). Catalysed by acetolactate synthase I/II/III large subunit: ilvB; acetolactate synthase I/III small subunit: ilvN.
7. (S)-2-Aceto-2-hydroxybutanoate <=> (R)-3-Hydroxy-3-methyl-2-oxopentanoate (R05069, EC 1.1.1.86). Catalysed by ketol-acid reductoisomerase: ilvC.
8. (R)-3-Hydroxy-3-methyl-2-oxopentanoate => (R)-2,3-Dihydroxy-3-methylpentanoate. (R)-2,3-Dihydroxy-3-methylpentanoate + NADP+ <=> (R)-3-Hydroxy-3-methyl-2-oxopentanoate + NADPH + H+ (R05068, EC 1.1.1.86). Catalysed by ketol-acid reductoisomerase: ilvC.
9. (R)-2,3-Dihydroxy-3-methylpentanoate <=> (S)-3-Methyl-2-oxopentanoic acid. (R)-2,3-Dihydroxy-3-methylpentanoate <=> (S)-3-Methyl-2-oxopentanoic acid + H2O (R05070, EC 4.2.1.9). Catalysed by dihydroxy-acid dehydratase: ilvD.
10. (S)-3-Methyl-2-oxopentanoic acid <=> L-Isoleucine. L-Isoleucine + 2-Oxoglutarate <=> (S)-3-Methyl-2-oxopentanoic acid + L-Glutamate (R02199, EC 2.6.1.42). Catalysed by branched-chain amino acid aminotransferase: KMW28_06990, ilvE, KMW28_17760.

[De novo purine biosynthesis, PRPP + glutamine => IMP (module M00048, complete in this genome)]
1. 5-Phospho-alpha-D-ribose 1-diphosphate + L-Glutamine <=> 5-Phosphoribosylamine. 5-Phosphoribosylamine + Diphosphate + L-Glutamate <=> L-Glutamine + 5-Phospho-alpha-D-ribose 1-diphosphate + H2O (R01072, EC 2.4.2.14). Catalysed by amidophosphoribosyltransferase: KMW28_07935.
2. 5-Phosphoribosylamine <=> 5'-Phosphoribosylglycinamide. ATP + 5-Phosphoribosylamine + Glycine <=> ADP + Orthophosphate + 5'-Phosphoribosylglycinamide (R04144, EC 6.3.4.13). Catalysed by phosphoribosylamine---glycine ligase: purD (KMW28_16195).
3. 5'-Phosphoribosylglycinamide <=> 5'-Phosphoribosyl-N-formylglycinamide. 10-Formyltetrahydrofolate + 5'-Phosphoribosylglycinamide <=> Tetrahydrofolate + 5'-Phosphoribosyl-N-formylglycinamide (R04325, EC 2.1.2.2). Catalysed by phosphoribosylglycinamide formyltransferase 1: KMW28_11535.
4. 5'-Phosphoribosyl-N-formylglycinamide <=> 2-(Formamido)-N1-(5'-phosphoribosyl)acetamidine. ATP + 5'-Phosphoribosyl-N-formylglycinamide + L-Glutamine + H2O <=> ADP + Orthophosphate + 2-(Formamido)-N1-(5'-phosphoribosyl)acetamidine + L-Glutamate (R04463, EC 6.3.5.3). Catalysed by phosphoribosylformylglycinamidine synthase: purL (KMW28_10090).
5. 2-(Formamido)-N1-(5'-phosphoribosyl)acetamidine <=> Aminoimidazole ribotide. ATP + 2-(Formamido)-N1-(5'-phosphoribosyl)acetamidine <=> ADP + Orthophosphate + Aminoimidazole ribotide (R04208, EC 6.3.3.1). Catalysed by phosphoribosylformylglycinamidine cyclo-ligase: KMW28_18665.
6. Aminoimidazole ribotide <=> 5-Carboxyamino-1-(5-phospho-D-ribosyl)imidazole. ATP + Aminoimidazole ribotide + HCO3- <=> ADP + Orthophosphate + 5-Carboxyamino-1-(5-phospho-D-ribosyl)imidazole (R07404, EC 6.3.4.18). Catalysed by 5-(carboxyamino)imidazole ribonucleotide synthase: KMW28_16200.
7. 5-Carboxyamino-1-(5-phospho-D-ribosyl)imidazole <=> 1-(5-Phospho-D-ribosyl)-5-amino-4-imidazolecarboxylate (R07405, EC 5.4.99.18). Catalysed by 5-(carboxyamino)imidazole ribonucleotide mutase: purE (KMW28_18995).
8. 1-(5-Phospho-D-ribosyl)-5-amino-4-imidazolecarboxylate <=> 1-(5'-Phosphoribosyl)-5-amino-4-(N-succinocarboxamide)-imidazole. ATP + 1-(5-Phospho-D-ribosyl)-5-amino-4-imidazolecarboxylate + L-Aspartate <=> ADP + Orthophosphate + 1-(5'-Phosphoribosyl)-5-amino-4-(N-succinocarboxamide)-imidazole (R04591, EC 6.3.2.6). Catalysed by phosphoribosylaminoimidazole-succinocarboxamide synthase: KMW28_07350.
9. 1-(5'-Phosphoribosyl)-5-amino-4-(N-succinocarboxamide)-imidazole <=> 1-(5'-Phosphoribosyl)-5-amino-4-imidazolecarboxamide. 1-(5'-Phosphoribosyl)-5-amino-4-(N-succinocarboxamide)-imidazole <=> Fumarate + 1-(5'-Phosphoribosyl)-5-amino-4-imidazolecarboxamide (R04559, EC 4.3.2.2). Catalysed by adenylosuccinate lyase: purB (KMW28_09890).
10. 1-(5'-Phosphoribosyl)-5-amino-4-imidazolecarboxamide <=> 1-(5'-Phosphoribosyl)-5-formamido-4-imidazolecarboxamide. 10-Formyltetrahydrofolate + 1-(5'-Phosphoribosyl)-5-amino-4-imidazolecarboxamide <=> Tetrahydrofolate + 1-(5'-Phosphoribosyl)-5-formamido-4-imidazolecarboxamide (R04560, EC 2.1.2.3). Catalysed by phosphoribosylaminoimidazolecarboxamide formyltransferase / IMP cyclohydrolase: purH (KMW28_00475).
11. 1-(5'-Phosphoribosyl)-5-formamido-4-imidazolecarboxamide <=> IMP. IMP + H2O <=> 1-(5'-Phosphoribosyl)-5-formamido-4-imidazolecarboxamide (R01127, EC 3.5.4.10). Catalysed by phosphoribosylaminoimidazolecarboxamide formyltransferase / IMP cyclohydrolase: purH.

[Heme biosynthesis, plants and bacteria, glutamate => heme (module M00121, complete in this genome)]
1. L-Glutamate <=> L-Glutamyl-tRNA(Glu). tRNA(Glu) + L-Glutamate + ATP <=> L-Glutamyl-tRNA(Glu) + Diphosphate + AMP (R05578, EC 6.1.1.17). Catalysed by glutamyl-tRNA synthetase: KMW28_14050.
2. L-Glutamyl-tRNA(Glu) <=> (S)-4-Amino-5-oxopentanoate. L-Glutamyl-tRNA(Glu) + NADPH + H+ <=> (S)-4-Amino-5-oxopentanoate + tRNA(Glu) + NADP+ (R04109, EC 1.2.1.70). Catalysed by glutamyl-tRNA reductase: hemA (KMW28_05440), hemA (KMW28_07185).
3. (S)-4-Amino-5-oxopentanoate <=> 5-Aminolevulinate. 5-Aminolevulinate <=> (S)-4-Amino-5-oxopentanoate (R02272, EC 5.4.3.8). Catalysed by glutamate-1-semialdehyde 2,1-aminomutase: hemL (KMW28_09235).
4. 5-Aminolevulinate <=> Porphobilinogen. 2 5-Aminolevulinate <=> Porphobilinogen + 2 H2O (R00036, EC 4.2.1.24). Catalysed by porphobilinogen synthase: hemB (KMW28_13850).
5. Porphobilinogen <=> Hydroxymethylbilane. 4 Porphobilinogen + H2O <=> Hydroxymethylbilane + 4 Ammonia (R00084, EC 2.5.1.61). Catalysed by hydroxymethylbilane synthase: hemC (KMW28_19915).
6. Hydroxymethylbilane <=> Uroporphyrinogen III. Hydroxymethylbilane <=> Uroporphyrinogen III + H2O (R03165, EC 4.2.1.75). Catalysed by uroporphyrinogen-III synthase: KMW28_20340.
7. Uroporphyrinogen III <=> Coproporphyrinogen III. Uroporphyrinogen III <=> Coproporphyrinogen III + 4 CO2 (R03197, EC 4.1.1.37). Catalysed by uroporphyrinogen decarboxylase: hemE (KMW28_11655).
8. Coproporphyrinogen III <=> Protoporphyrinogen IX. Coproporphyrinogen III + Oxygen <=> Protoporphyrinogen IX + 2 CO2 + 2 H2O (R03220, EC 1.3.3.3). Catalysed by coproporphyrinogen III oxidase: hemF (KMW28_06370). Alternatively: Coproporphyrinogen III + 2 S-Adenosyl-L-methionine <=> Protoporphyrinogen IX + 2 CO2 + 2 L-Methionine + 2 5'-Deoxyadenosine (R06895, EC 1.3.98.3). Catalysed by oxygen-independent coproporphyrinogen III oxidase: hemN (KMW28_16465).
9. Protoporphyrinogen IX <=> Protoporphyrin. Protoporphyrinogen IX + 3 Oxygen <=> Protoporphyrin + 3 Hydrogen peroxide (R03222, EC 1.3.3.4). Catalysed by protoporphyrinogen/coproporphyrinogen III oxidase: hemG (KMW28_10415).
10. Protoporphyrin <=> Heme. Protoporphyrin + Fe2+ <=> Heme + 2 H+ (R00310, EC 4.98.1.1). Catalysed by protoporphyrin/coproporphyrin ferrochelatase: hemH (KMW28_11960).

[Histidine biosynthesis, PRPP => histidine (module M00026, complete in this genome)]
1. 5-Phospho-alpha-D-ribose 1-diphosphate <=> 1-(5-Phospho-D-ribosyl)-ATP. 1-(5-Phospho-D-ribosyl)-ATP + Diphosphate <=> ATP + 5-Phospho-alpha-D-ribose 1-diphosphate (R01071, EC 2.4.2.17). Catalysed by ATP phosphoribosyltransferase: KMW28_09585.
2. 1-(5-Phospho-D-ribosyl)-ATP <=> Phosphoribosyl-AMP. 1-(5-Phospho-D-ribosyl)-ATP + H2O <=> Phosphoribosyl-AMP + Diphosphate (R04035, EC 3.6.1.31). Catalysed by phosphoribosyl-AMP cyclohydrolase / phosphoribosyl-ATP pyrophosphohydrolase: hisI (KMW28_17450).
3. Phosphoribosyl-AMP <=> 5-(5-Phospho-D-ribosylaminoformimino)-1-(5-phosphoribosyl)-imidazole-4-carboxamide. Phosphoribosyl-AMP + H2O <=> 5-(5-Phospho-D-ribosylaminoformimino)-1-(5-phosphoribosyl)-imidazole-4-carboxamide (R04037, EC 3.5.4.19). Catalysed by phosphoribosyl-AMP cyclohydrolase: KMW28_11980; phosphoribosyl-AMP cyclohydrolase / phosphoribosyl-ATP pyrophosphohydrolase: hisI.
4. 5-(5-Phospho-D-ribosylaminoformimino)-1-(5-phosphoribosyl)-imidazole-4-carboxamide <=> N-(5'-Phospho-D-1'-ribulosylformimino)-5-amino-1-(5''-phospho-D-ribosyl)-4-imidazolecarboxamide (R04640, EC 5.3.1.16). Catalysed by phosphoribosylformimino-5-aminoimidazole carboxamide ribotide isomerase: hisA (KMW28_06950).
5. N-(5'-Phospho-D-1'-ribulosylformimino)-5-amino-1-(5''-phospho-D-ribosyl)-4-imidazolecarboxamide <=> D-erythro-1-(Imidazol-4-yl)glycerol 3-phosphate. N-(5'-Phospho-D-1'-ribulosylformimino)-5-amino-1-(5''-phospho-D-ribosyl)-4-imidazolecarboxamide + L-Glutamine <=> D-erythro-1-(Imidazol-4-yl)glycerol 3-phosphate + 1-(5'-Phosphoribosyl)-5-amino-4-imidazolecarboxamide + L-Glutamate (R04558, EC 4.3.2.10). Catalysed by imidazole glycerol-phosphate synthase subunit HisF: hisF (KMW28_07875); imidazole glycerol-phosphate synthase subunit HisH: hisH (KMW28_06955).
6. D-erythro-1-(Imidazol-4-yl)glycerol 3-phosphate <=> 3-(Imidazol-4-yl)-2-oxopropyl phosphate. D-erythro-1-(Imidazol-4-yl)glycerol 3-phosphate <=> 3-(Imidazol-4-yl)-2-oxopropyl phosphate + H2O (R03457, EC 4.2.1.19). Catalysed by imidazoleglycerol-phosphate dehydratase / histidinol-phosphatase: hisB (KMW28_19850).
7. 3-(Imidazol-4-yl)-2-oxopropyl phosphate <=> L-Histidinol phosphate. L-Histidinol phosphate + 2-Oxoglutarate <=> 3-(Imidazol-4-yl)-2-oxopropyl phosphate + L-Glutamate (R03243, EC 2.6.1.9). Catalysed by histidinol-phosphate aminotransferase: hisC (KMW28_06985).
8. L-Histidinol phosphate <=> L-Histidinol. L-Histidinol phosphate + H2O <=> L-Histidinol + Orthophosphate (R03013, EC 3.1.3.15). Catalysed by imidazoleglycerol-phosphate dehydratase / histidinol-phosphatase: hisB; histidinol-phosphatase (PHP family): KMW28_06880.
9. L-Histidinol <=> L-Histidinal. L-Histidinol + NAD+ <=> L-Histidinal + NADH + H+ (R03012, EC 1.1.1.23). Catalysed by histidinol dehydrogenase: hisD (KMW28_09580).
10. L-Histidinal <=> L-Histidine. L-Histidinal + H2O + NAD+ <=> L-Histidine + NADH + H+ (R01163, EC 1.1.1.23). Catalysed by histidinol dehydrogenase: hisD.

[Glycolysis (Embden-Meyerhof pathway), glucose => pyruvate (module M00001, complete in this genome)]
1. alpha-D-Glucose <=> alpha-D-Glucose 6-phosphate. ATP + alpha-D-Glucose <=> ADP + alpha-D-Glucose 6-phosphate (R01786, EC 2.7.1.2). Catalysed by glucokinase: KMW28_11530, KMW28_19480, KMW28_19490, KMW28_20680.
2. alpha-D-Glucose 6-phosphate <=> D-Fructose 6-phosphate (R13199, EC 5.3.1.9). Catalysed by glucose-6-phosphate isomerase: pgi (KMW28_07410); glucose-6-phosphate isomerase, archaeal: KMW28_20670, KMW28_20685.
3. D-Fructose 6-phosphate <=> D-Fructose 1,6-bisphosphate. ATP + D-Fructose 6-phosphate <=> ADP + D-Fructose 1,6-bisphosphate (R00756, EC 2.7.1.11). Catalysed by 6-phosphofructokinase 1: KMW28_16090, pfkA (KMW28_19665).
4. D-Fructose 1,6-bisphosphate <=> Glycerone phosphate + D-Glyceraldehyde 3-phosphate (R01068, EC 4.1.2.13). Catalysed by fructose-bisphosphate aldolase, class II: fbaA (KMW28_16025).
5. Glycerone phosphate <=> D-Glyceraldehyde 3-phosphate. D-Glyceraldehyde 3-phosphate <=> Glycerone phosphate (R01015, EC 5.3.1.1). Catalysed by triosephosphate isomerase (TIM): tpiA (KMW28_20040).
6. D-Glyceraldehyde 3-phosphate <=> 3-Phospho-D-glyceroyl phosphate. D-Glyceraldehyde 3-phosphate + Orthophosphate + NAD+ <=> 3-Phospho-D-glyceroyl phosphate + NADH + H+ (R01061, EC 1.2.1.12). Catalysed by glyceraldehyde 3-phosphate dehydrogenase (phosphorylating): gap (KMW28_12260).
7. 3-Phospho-D-glyceroyl phosphate <=> 3-Phospho-D-glycerate. ATP + 3-Phospho-D-glycerate <=> ADP + 3-Phospho-D-glyceroyl phosphate (R01512, EC 2.7.2.3). Catalysed by phosphoglycerate kinase: KMW28_05310.
8. 3-Phospho-D-glycerate <=> 2-Phospho-D-glycerate. 2-Phospho-D-glycerate <=> 3-Phospho-D-glycerate (R01518, EC 5.4.2.12). Catalysed by 2,3-bisphosphoglycerate-independent phosphoglycerate mutase: gpmI (KMW28_18505).
9. 2-Phospho-D-glycerate <=> Phosphoenolpyruvate. 2-Phospho-D-glycerate <=> Phosphoenolpyruvate + H2O (R00658, EC 4.2.1.11). Catalysed by enolase 1/2/3: eno (KMW28_04370), eno (KMW28_09040), eno (KMW28_09630).
10. Phosphoenolpyruvate <=> Pyruvate. ATP + Pyruvate <=> ADP + Phosphoenolpyruvate (R00200, EC 2.7.1.40). Catalysed by pyruvate kinase: pyk (KMW28_10710).

[C5 isoprenoid biosynthesis, non-mevalonate pathway (module M00096, complete in this genome)]
1. D-Glyceraldehyde 3-phosphate + Pyruvate <=> 1-Deoxy-D-xylulose 5-phosphate. Pyruvate + D-Glyceraldehyde 3-phosphate <=> 1-Deoxy-D-xylulose 5-phosphate + CO2 (R05636, EC 2.2.1.7). Catalysed by 1-deoxy-D-xylulose-5-phosphate synthase: dxs (KMW28_00940).
2. 1-Deoxy-D-xylulose 5-phosphate <=> 2-C-Methyl-D-erythritol 4-phosphate. 2-C-Methyl-D-erythritol 4-phosphate + NADP+ <=> 1-Deoxy-D-xylulose 5-phosphate + NADPH + H+ (R05688, EC 1.1.1.267). Catalysed by 1-deoxy-D-xylulose-5-phosphate reductoisomerase: dxr (KMW28_19755).
3. 2-C-Methyl-D-erythritol 4-phosphate <=> 4-(Cytidine 5'-diphospho)-2-C-methyl-D-erythritol. 2-C-Methyl-D-erythritol 4-phosphate + CTP <=> 4-(Cytidine 5'-diphospho)-2-C-methyl-D-erythritol + Diphosphate (R05633, EC 2.7.7.60). Catalysed by 2-C-methyl-D-erythritol 4-phosphate cytidylyltransferase: KMW28_00755.
4. 4-(Cytidine 5'-diphospho)-2-C-methyl-D-erythritol <=> 2-Phospho-4-(cytidine 5'-diphospho)-2-C-methyl-D-erythritol. 4-(Cytidine 5'-diphospho)-2-C-methyl-D-erythritol + ATP <=> 2-Phospho-4-(cytidine 5'-diphospho)-2-C-methyl-D-erythritol + ADP (R05634, EC 2.7.1.148). Catalysed by 4-diphosphocytidyl-2-C-methyl-D-erythritol kinase: KMW28_14975.
5. 2-Phospho-4-(cytidine 5'-diphospho)-2-C-methyl-D-erythritol <=> 2-C-Methyl-D-erythritol 2,4-cyclodiphosphate. 2-Phospho-4-(cytidine 5'-diphospho)-2-C-methyl-D-erythritol <=> 2-C-Methyl-D-erythritol 2,4-cyclodiphosphate + CMP (R05637, EC 4.6.1.12). Catalysed by 2-C-methyl-D-erythritol 2,4-cyclodiphosphate synthase: ispF (KMW28_13520).
6. 2-C-Methyl-D-erythritol 2,4-cyclodiphosphate <=> 1-Hydroxy-2-methyl-2-butenyl 4-diphosphate. 2-C-Methyl-D-erythritol 2,4-cyclodiphosphate + 2 Reduced ferredoxin <=> 1-Hydroxy-2-methyl-2-butenyl 4-diphosphate + H2O + 2 Oxidized ferredoxin (R08689, EC 1.17.7.1). Catalysed by (E)-4-hydroxy-3-methylbut-2-enyl-diphosphate synthase: ispG (KMW28_11440). Alternatively: 1-Hydroxy-2-methyl-2-butenyl 4-diphosphate + H2O + Oxidized flavodoxin <=> 2-C-Methyl-D-erythritol 2,4-cyclodiphosphate + Reduced flavodoxin (R10859, EC 1.17.7.3). Catalysed by (E)-4-hydroxy-3-methylbut-2-enyl-diphosphate synthase: ispG.
7. 1-Hydroxy-2-methyl-2-butenyl 4-diphosphate <=> Isopentenyl diphosphate. 1-Hydroxy-2-methyl-2-butenyl 4-diphosphate + 2 Reduced ferredoxin + 2 H+ <=> Isopentenyl diphosphate + 2 Oxidized ferredoxin + H2O (R05884, EC 1.17.7.4). Catalysed by 4-hydroxy-3-methylbut-2-en-1-yl diphosphate reductase: KMW28_13470.
8. Isopentenyl diphosphate <=> Dimethylallyl diphosphate (R01123, EC 5.3.3.2). Catalysed by isopentenyl-diphosphate Delta-isomerase: idi (KMW28_08630).

[Deoxyribonucleotide biosynthesis, ADP/GDP/CDP/UDP => dATP/dGTP/dCTP/dUTP (module M00053, complete in this genome)]
1. ADP <=> dADP. dADP + Thioredoxin disulfide + H2O <=> Thioredoxin + ADP (R02017, EC 1.17.4.1). Catalysed by ribonucleoside-diphosphate reductase alpha chain: KMW28_12515; ribonucleoside-diphosphate reductase beta chain: KMW28_12520.
2. dADP <=> dATP. ATP + dADP <=> ADP + dATP (R01137, EC 2.7.4.6). Catalysed by nucleoside-diphosphate kinase: ndk (KMW28_15290).
3. New starting compound: GDP <=> dGDP. dGDP + Thioredoxin disulfide + H2O <=> GDP + Thioredoxin (R02019, EC 1.17.4.1). Catalysed by ribonucleoside-diphosphate reductase alpha chain: KMW28_12515; ribonucleoside-diphosphate reductase beta chain: KMW28_12520.
4. dGDP <=> dGTP. ATP + dGDP <=> ADP + dGTP (R01857, EC 2.7.4.6). Catalysed by nucleoside-diphosphate kinase: ndk.
5. New starting compound: CDP <=> dCDP. dCDP + Thioredoxin disulfide + H2O <=> Thioredoxin + CDP (R02024, EC 1.17.4.1). Catalysed by ribonucleoside-diphosphate reductase alpha chain: KMW28_12515; ribonucleoside-diphosphate reductase beta chain: KMW28_12520.
6. dCDP <=> dCTP. ATP + dCDP <=> ADP + dCTP (R02326, EC 2.7.4.6). Catalysed by nucleoside-diphosphate kinase: ndk.
